One subsystem of AGORA2 Enterococcus faecalis SF24397, a genome-scale metabolic model of Enterococcus faecalis SF24397, version 2.01: 170 reactions and 183 genes (part 1 of 2).

- 1,5-Diaminopentane [cytosol] → 1,5-Diaminopentane [extracellular space]. 1,5-Diaminopentane (cadaverine) export, no gene assigned.
- 2-Oxobutanoate [extracellular space] + proton [extracellular space] ⇌ 2-Oxobutanoate [cytosol] + proton [cytosol]. 2-Oxobutanoate transport via proton symport, reversible, no gene assigned.
- 4-Aminobenzoate [extracellular space] + proton [extracellular space] → 4-Aminobenzoate [cytosol] + proton [cytosol]. 4-aminobenzoic acid transport via proton symport, no gene assigned.
- 5-Fluorouracil [extracellular space] ⇌ 5-Fluorouracil [cytosol]. 5-Fluorouracil transport via Faciliated Diffusion, no gene assigned.
- Acetaldehyde [extracellular space] ⇌ Acetaldehyde [cytosol]. Acetaldehyde Reversible Transport, no gene assigned.
- N-acetyl-D-glucosamine [extracellular space] + proton [extracellular space] → N-acetyl-D-glucosamine [cytosol] + proton [cytosol]. N-acetylglucosamine transport via proton symport irreversible, no gene assigned.
- N-acetyl-D-glucosamine [extracellular space] + Phosphoenolpyruvate [cytosol] → N-acetyl-D-glucosamine 6-phosphate(2-) [cytosol] + Pyruvate [cytosol]. N-Acetyl-D-glucosamine transport via PEP:Pyr PTS (EC 2.7.1.69), encoded by (UCA_RS05015 or UCA_RS05010 or UCA_RS09505) and (UCA_RS09505 or UCA_RS05015 or UCA_RS05010) and unknown gene and UCA_RS05830.
- proton [extracellular space] + Pyruvate [extracellular space] ⇌ proton [cytosol] + Pyruvate [cytosol]. Transport of Pyruvate Reversible via Proton Symport, no gene assigned.
- (R)-Acetoin [extracellular space] ⇌ (R)-Acetoin [cytosol]. R acetoin diffusion, no gene assigned.
- Acetate [extracellular space] ⇌ Acetate [cytosol]. acetate transporter, no gene assigned.
- Adenine [extracellular space] + proton [extracellular space] → Adenine [cytosol] + proton [cytosol]. adenine transport in via proton symport, no gene assigned.
- Adenosine [extracellular space] + proton [extracellular space] ⇌ Adenosine [cytosol] + proton [cytosol]. Adenosine Transport Cnt3, no gene assigned.
- Adenosylcobalamin [extracellular space] + ATP [cytosol] + Water [cytosol] → Adenosylcobalamin [cytosol] + ADP [cytosol] + proton [cytosol] + hydrogenphosphate [cytosol]. Adenosylcobalamin transport via ABC system, encoded by 1158618.3.1590_56.peg.
- L-alanyl-L-aspartate [extracellular space] + ATP [cytosol] + Water [cytosol] → ADP [cytosol] + L-alanyl-L-aspartate [cytosol] + proton [cytosol] + hydrogenphosphate [cytosol]. L-alanyl-L-aspartate transport via ABC system, encoded by (UCA_RS06790 or UCA_RS16605) or (UCA_RS06780 or UCA_RS16595) or (UCA_RS16610 or UCA_RS06785) or (UCA_RS14805 or UCA_RS06285 or UCA_RS03800 or UCA_RS05245 or UCA_RS18205 or UCA_RS06765 or UCA_RS16340 or UCA_RS16590 or UCA_RS10810 or UCA_RS05240 or UCA_RS09495 or UCA_RS16485).
- L-alanyl-L-glutamine [extracellular space] + ATP [cytosol] + Water [cytosol] → ADP [cytosol] + L-alanyl-L-glutamine [cytosol] + proton [cytosol] + hydrogenphosphate [cytosol]. L-alanyl-L-glutamine transport via ABC system, encoded by (UCA_RS16605 or UCA_RS06790) or (UCA_RS16595 or UCA_RS06780) or (UCA_RS06785 or UCA_RS16610) or (UCA_RS18205 or UCA_RS16340 or UCA_RS06765 or UCA_RS14805 or UCA_RS05245 or UCA_RS06285 or UCA_RS03800 or UCA_RS09495 or UCA_RS05240 or UCA_RS16485 or UCA_RS10810 or UCA_RS16590).
- L-alanyl-L-glutamate [extracellular space] + ATP [cytosol] + Water [cytosol] → ADP [cytosol] + L-alanyl-L-glutamate [cytosol] + proton [cytosol] + hydrogenphosphate [cytosol]. L-alanyl-L-glutamate transport via ABC system, encoded by (UCA_RS06790 or UCA_RS16605) or (UCA_RS06780 or UCA_RS16595) or (UCA_RS06785 or UCA_RS16610) or (UCA_RS05240 or UCA_RS09495 or UCA_RS16485 or UCA_RS16590 or UCA_RS10810 or UCA_RS18205 or UCA_RS06765 or UCA_RS16340 or UCA_RS14805 or UCA_RS03800 or UCA_RS06285 or UCA_RS05245).
- L-alanylglycine [extracellular space] + ATP [cytosol] + Water [cytosol] → ADP [cytosol] + L-alanylglycine [cytosol] + proton [cytosol] + hydrogenphosphate [cytosol]. L-alanylglycine transport via ABC system, encoded by (UCA_RS06790 or UCA_RS16605) or (UCA_RS16595 or UCA_RS06780) or (UCA_RS06785 or UCA_RS16610) or (UCA_RS06765 or UCA_RS16340 or UCA_RS18205 or UCA_RS03800 or UCA_RS06285 or UCA_RS05245 or UCA_RS14805 or UCA_RS16485 or UCA_RS05240 or UCA_RS09495 or UCA_RS16590 or UCA_RS10810).
- L-alanyl-L-histidine [extracellular space] + ATP [cytosol] + Water [cytosol] → ADP [cytosol] + L-alanyl-L-histidine [cytosol] + proton [cytosol] + hydrogenphosphate [cytosol]. L-alanyl-L-histidine transport via ABC system, encoded by (UCA_RS16605 or UCA_RS06790) or (UCA_RS16595 or UCA_RS06780) or (UCA_RS16610 or UCA_RS06785) or (UCA_RS16485 or UCA_RS09495 or UCA_RS05240 or UCA_RS10810 or UCA_RS16590 or UCA_RS16340 or UCA_RS06765 or UCA_RS18205 or UCA_RS05245 or UCA_RS06285 or UCA_RS03800 or UCA_RS14805).
- L-alanyl-L-leucine [extracellular space] + ATP [cytosol] + Water [cytosol] → ADP [cytosol] + L-alanyl-L-leucine [cytosol] + proton [cytosol] + hydrogenphosphate [cytosol]. L-alanyl-L-leucine transport via ABC system, encoded by (UCA_RS16605 or UCA_RS06790) or (UCA_RS06780 or UCA_RS16595) or (UCA_RS16610 or UCA_RS06785) or (UCA_RS14805 or UCA_RS06285 or UCA_RS03800 or UCA_RS05245 or UCA_RS18205 or UCA_RS06765 or UCA_RS16340 or UCA_RS16590 or UCA_RS10810 or UCA_RS05240 or UCA_RS09495 or UCA_RS16485).
- L-alanine [extracellular space] ⇌ L-alanine [cytosol]. Transport of Alanine via Pat4, encoded by 1158618.3.1136.peg.
- L-alanyl-L-threonine [extracellular space] + ATP [cytosol] + Water [cytosol] → ADP [cytosol] + L-alanyl-L-threonine [cytosol] + proton [cytosol] + hydrogenphosphate [cytosol]. L-alanyl-L-threonine transport via ABC system, encoded by (UCA_RS16605 or UCA_RS06790) or (UCA_RS06780 or UCA_RS16595) or (UCA_RS06785 or UCA_RS16610) or (UCA_RS16340 or UCA_RS06765 or UCA_RS18205 or UCA_RS05245 or UCA_RS03800 or UCA_RS06285 or UCA_RS14805 or UCA_RS16485 or UCA_RS09495 or UCA_RS05240 or UCA_RS10810 or UCA_RS16590).
- Allantoin [extracellular space] + proton [extracellular space] ⇌ Allantoin [cytosol] + proton [cytosol]. Allatoin transport in via proton symport, encoded by UCA_RS17315 or UCA_RS16140.
- Arbutin [extracellular space] + Phosphoenolpyruvate [cytosol] → Arbutin 6-phosphate [cytosol] + Pyruvate [cytosol]. arbutin transport via PEP:Pyr PTS, encoded by (UCA_RS04070 or UCA_RS13690 or UCA_RS09940) and unknown gene and UCA_RS05830 and (UCA_RS04070 or UCA_RS13690 or UCA_RS09940) and (UCA_RS04070 or UCA_RS13690 or UCA_RS09940).
- L-arabinose [extracellular space] + ATP [cytosol] + Water [cytosol] → ADP [cytosol] + L-arabinose [cytosol] + proton [cytosol] + hydrogenphosphate [cytosol]. L-arabinose transport via ABC system (EC 3.6.3.17), encoded by (UCA_RS12295 and UCA_RS12300 and UCA_RS12305) or UCA_RS06920.
- L-arginine [extracellular space] + ATP [cytosol] + Water [cytosol] → ADP [cytosol] + L-arginine [cytosol] + proton [cytosol] + hydrogenphosphate [cytosol]. L-arginine transport via ABC system (EC 3.6.3.21), encoded by 1158618.3.923_30.peg.
- L-arginine [extracellular space] + Ornithine [cytosol] ⇌ L-arginine [cytosol] + Ornithine [extracellular space]. Y+Lat2 Utilized Transport, encoded by 1158618.3.154.peg.
- L-arginine [extracellular space] + proton [extracellular space] → L-arginine [cytosol] + proton [cytosol]. L arginine transport in via proton symport, no gene assigned.
- Arsenobetaine [extracellular space] + ATP [cytosol] + Water [cytosol] → ADP [cytosol] + Arsenobetaine [cytosol] + proton [cytosol] + hydrogenphosphate [cytosol]. arsenobetaine transport in via ABC system, encoded by UCA_RS13885 and UCA_RS13880 and UCA_RS13885.
- L-asparagine [extracellular space] + proton [extracellular space] ⇌ L-asparagine [cytosol] + proton [cytosol]. L-asparagine reversible transport via proton symport, no gene assigned.
- L-aspartate [extracellular space] + proton [extracellular space] ⇌ L-aspartate [cytosol] + proton [cytosol]. L-aspartate reversible transport via proton symport, no gene assigned.
- calcium(2+) [extracellular space] + proton [cytosol] → calcium(2+) [cytosol] + proton [extracellular space]. Calcium transport via proton antiport, irreversible, no gene assigned.
- ATP [cytosol] + Cob(I)alamin [extracellular space] + Water [cytosol] → ADP [cytosol] + Cob(I)alamin [cytosol] + proton [cytosol] + hydrogenphosphate [cytosol]. Cob(1)alamin transport via ABC system (EC 3.6.3.33), encoded by unknown gene and UCA_RS10095 and UCA_RS10085 and UCA_RS10090.
- ATP [cytosol] + Cob(II)alamin [extracellular space] + Water [cytosol] → ADP [cytosol] + Cob(II)alamin [cytosol] + proton [cytosol] + hydrogenphosphate [cytosol]. Cob(II)alamin transport via ABC system, encoded by UCA_RS10090 and UCA_RS10085 and UCA_RS10095.
- ATP [cytosol] + Cadmium [cytosol] + Water [cytosol] → ADP [cytosol] + Cadmium [extracellular space] + proton [cytosol] + hydrogenphosphate [cytosol]. cadmium transport out via ABC system (EC 3.6.3.3, 3.6.3.46), encoded by UCA_RS06055 or UCA_RS09295 or UCA_RS06595 or UCA_RS13810.
- cellobiose [extracellular space] + Phosphoenolpyruvate [cytosol] → 6-Phospho-beta-D-glucosyl-(1,4)-D-glucose [cytosol] + Pyruvate [cytosol]. cellobiose transport via PEPPyr PTS, encoded by ((UCA_RS16910 or UCA_RS07330) and (UCA_RS11090 or UCA_RS16915 or UCA_RS06415 or UCA_RS08075 or UCA_RS07305 or UCA_RS04175 or UCA_RS12470 or UCA_RS09565 or UCA_RS07335)) or (UCA_RS16920 or UCA_RS07325 or UCA_RS08070 or UCA_RS10705 or UCA_RS07300).
- ATP [cytosol] + L-cysteinylglycine [extracellular space] + Water [cytosol] → ADP [cytosol] + L-cysteinylglycine [cytosol] + proton [cytosol] + hydrogenphosphate [cytosol]. L-cysteinylglycine transport via ABC system, encoded by (UCA_RS06790 or UCA_RS16605) or (UCA_RS16595 or UCA_RS06780) or (UCA_RS06785 or UCA_RS16610) or (UCA_RS10810 or UCA_RS16590 or UCA_RS16485 or UCA_RS09495 or UCA_RS05240 or UCA_RS05245 or UCA_RS06285 or UCA_RS03800 or UCA_RS14805 or UCA_RS16340 or UCA_RS06765 or UCA_RS18205).
- ATP [cytosol] + Choline [extracellular space] + Water [cytosol] → ADP [cytosol] + Choline [cytosol] + proton [cytosol] + hydrogenphosphate [cytosol]. choline transport via ABC system, encoded by UCA_RS06555 and UCA_RS06545 and UCA_RS06550 and UCA_RS06560.
- ATP [cytosol] + Choline sulfate [extracellular space] + Water [cytosol] → ADP [cytosol] + Choline sulfate [cytosol] + proton [cytosol] + hydrogenphosphate [cytosol]. Choline ABC transport, encoded by UCA_RS06550 and UCA_RS06555 and UCA_RS06545 and UCA_RS06560.
- Citrate [extracellular space] + proton [extracellular space] → Citrate [cytosol] + proton [cytosol]. citrate transport in via proton symport, no gene assigned.
- Carbon dioxide [extracellular space] ⇌ Carbon dioxide [cytosol]. CO2 Transporter via Diffusion, no gene assigned.
- Co2+ [cytosol] ⇌ Co2+ [extracellular space]. cobalt transport in/out via permease (no H+), encoded by UCA_RS07175.
- ATP [cytosol] + L-Carnitine [extracellular space] + Water [cytosol] → ADP [cytosol] + L-Carnitine [cytosol] + proton [cytosol] + hydrogenphosphate [cytosol]. L-carnitine transport via ABC system, encoded by UCA_RS06560 and UCA_RS06545 and UCA_RS06555 and UCA_RS06550.
- cytosine [extracellular space] + proton [extracellular space] → cytosine [cytosol] + proton [cytosol]. cytosine transport in via proton symport, encoded by UCA_RS17315.
- ATP [cytosol] + crotonobetaine [extracellular space] + Water [cytosol] → ADP [cytosol] + crotonobetaine [cytosol] + proton [cytosol] + hydrogenphosphate [cytosol]. Crotono-betaine ABC transport, encoded by UCA_RS13885 and UCA_RS13880 and UCA_RS13885.
- L-cysteine [extracellular space] + proton [extracellular space] ⇌ L-cysteine [cytosol] + proton [cytosol]. L-cysteine reversible transport via proton symport, no gene assigned.
- ATP [cytosol] + Gemcitabine [extracellular space] + Water [cytosol] → ADP [cytosol] + Gemcitabine [cytosol] + proton [cytosol] + hydrogenphosphate [cytosol]. Gemcitabine (2,2-difluorodeoxycytidine) Purine nucleoside ABC transporter, encoded by 1158618.3.231_22.peg or 1158618.3.232_22.peg or 1158618.3.233_23.peg or 1158618.3.234_24.peg or 1158618.3.235_25.peg.
- 2,2-Difluorodeoxyuridine [cytosol] → 2,2-Difluorodeoxyuridine [extracellular space]. 2,2-Difluorodeoxyuridine export, encoded by 1158618.3.231_22.peg or 1158618.3.232_22.peg or 1158618.3.233_23.peg or 1158618.3.234_24.peg or 1158618.3.235_25.peg.
- L-dopa [extracellular space] + Dopamine [cytosol] ⇌ L-dopa [cytosol] + Dopamine [extracellular space]. L-Dopa/Dopamine antiport, encoded by 1158618.3.670.peg.
- L-dopa [extracellular space] + Dopamine [cytosol] + proton [cytosol] + Sodium [extracellular space] ⇌ L-dopa [cytosol] + Dopamine [extracellular space] + proton [extracellular space] + Sodium [cytosol]. L-Dopa/Dopamine antiport via Na+ and proton, encoded by 1158618.3.671.peg.
- ATP [cytosol] + 2-deoxy-D-ribose [extracellular space] + Water [cytosol] → ADP [cytosol] + 2-deoxy-D-ribose [cytosol] + proton [cytosol] + hydrogenphosphate [cytosol]. Deoxyribose transport via ABC system, encoded by unknown genes and UCA_RS15955 and unknown gene.
- Ethanolamine [extracellular space] + proton [extracellular space] → Ethanolamine [cytosol] + proton [cytosol]. Ethanolamine transport in via proton symport, encoded by UCA_RS09995.
- Ethanol [extracellular space] + proton [extracellular space] ⇌ Ethanol [cytosol] + proton [cytosol]. ethanol reversible transport via proton symport, no gene assigned.
- 5-Fluorocytosine [extracellular space] ⇌ 5-Fluorocytosine [cytosol]. 5-fluorocytosine transport via Faciliated Diffusion, no gene assigned.
- ATP [cytosol] + Fe2+ [extracellular space] + Water [cytosol] → ADP [cytosol] + Fe2+ [cytosol] + proton [cytosol] + hydrogenphosphate [cytosol]. iron (II) transport via ABC system, encoded by UCA_RS04730.
- ATP [cytosol] + Fe3+ [extracellular space] + Water [cytosol] → ADP [cytosol] + Fe3+ [cytosol] + proton [cytosol] + hydrogenphosphate [cytosol]. iron (III) transport via ABC system (EC 3.6.3.30), no gene assigned.
- ATP [cytosol] + Ferrichrome [extracellular space] + Water [cytosol] → ADP [cytosol] + Ferrichrome [cytosol] + proton [cytosol] + hydrogenphosphate [cytosol]. Ferrichrome transport via ABC module, encoded by (UCA_RS16495 and UCA_RS16490 and (UCA_RS16505 or UCA_RS16500)) or unknown genes and UCA_RS18850 and unknown gene).
- ATP [cytosol] + Folate [cytosol] + Water [cytosol] → ADP [cytosol] + Folate [extracellular space] + proton [cytosol] + hydrogenphosphate [cytosol]. Folate Transport by ABCa11, encoded by 1158618.3.970_25.peg.
- Folate [cytosol] → Folate [extracellular space]. Folate secretion, no gene assigned.
- Formate [extracellular space] + proton [extracellular space] ⇌ Formate [cytosol] + proton [cytosol]. formate transport in via proton symport, encoded by UCA_RS16440 or UCA_RS09225.
- D-Fructose [extracellular space] + Phosphoenolpyruvate [cytosol] → D-Fructose 1-phosphate [cytosol] + Pyruvate [cytosol]. D-fructose transport via PEP:Pyr PTS, encoded by UCA_RS05860 and unknown gene and UCA_RS05830 and UCA_RS05860 and UCA_RS05860.
- D-Fructose [extracellular space] ⇌ D-Fructose [cytosol]. Transport of D-Fructose via Uniport, no gene assigned.
- galactitol [extracellular space] + Phosphoenolpyruvate [cytosol] → Galactitol 1-phosphate [cytosol] + Pyruvate [cytosol]. Galactitol transport via PEP:Pyr PTS, encoded by unknown gene and UCA_RS05150 and UCA_RS05140 and UCA_RS05145 and UCA_RS05830.
- ATP [cytosol] + D-Galactose [extracellular space] + Water [cytosol] → ADP [cytosol] + D-Galactose [cytosol] + proton [cytosol] + hydrogenphosphate [cytosol]. D-galactose transport via ABC system (EC 3.6.3.17), no gene assigned.
- D-Galactose [extracellular space] ⇌ D-Galactose [cytosol]. Galactose Transport (Uniport), no gene assigned.
- D-Glucosamine [extracellular space] + Phosphoenolpyruvate [cytosol] → D-Glucosamine 6-phosphate [cytosol] + Pyruvate [cytosol]. D-glucosamine transport via PEP:Pyr PTS, encoded by unknown gene and UCA_RS05830.
- ATP [cytosol] + gamma-butyrobetaine [extracellular space] + Water [cytosol] → ADP [cytosol] + gamma-butyrobetaine [cytosol] + proton [cytosol] + hydrogenphosphate [cytosol]. gbbtn[c] ABC transport, encoded by UCA_RS13885 and UCA_RS13880 and UCA_RS13885.
- D-gluconate [extracellular space] + proton [extracellular space] ⇌ D-gluconate [cytosol] + proton [cytosol]. D-gluconate transport via proton symport, reversible, no gene assigned.
- ATP [cytosol] + D-glucose [extracellular space] + Water [cytosol] → ADP [cytosol] + D-glucose [cytosol] + proton [cytosol] + hydrogenphosphate [cytosol]. D-glucose transport via ABC system (EC 3.6.3.17), encoded by (UCA_RS12305 and UCA_RS12300 and UCA_RS12295) or UCA_RS06920.
- D-glucose [extracellular space] + Phosphoenolpyruvate [cytosol] → D-Glucose 6-phosphate [cytosol] + Pyruvate [cytosol]. D-glucose transport via PEP:Pyr PTS, encoded by (UCA_RS13075 and unknown genes and UCA_RS05830 and UCA_RS13075 and unknown gene) or ((UCA_RS07020 or UCA_RS18055) and (UCA_RS07020 or UCA_RS18055)).
- ATP [cytosol] + L-glutamine [extracellular space] + Water [cytosol] → ADP [cytosol] + L-glutamine [cytosol] + proton [cytosol] + hydrogenphosphate [cytosol]. L-glutamine transport via ABC system (EC 3.6.3.21), encoded by 1158618.3.1623_24.peg.
- L-glutamate [extracellular space] + proton [extracellular space] ⇌ L-glutamate [cytosol] + proton [cytosol]. L-glutamate transport via proton symport, reversible, encoded by UCA_RS04350.
- ATP [cytosol] + Glycyl-L-asparagine [extracellular space] + Water [cytosol] → ADP [cytosol] + Glycyl-L-asparagine [cytosol] + proton [cytosol] + hydrogenphosphate [cytosol]. Glycyl-L-asparagine transport via ABC system, encoded by (UCA_RS06790 or UCA_RS16605) or (UCA_RS06780 or UCA_RS16595) or (UCA_RS06785 or UCA_RS16610) or (UCA_RS16485 or UCA_RS05240 or UCA_RS09495 or UCA_RS16590 or UCA_RS10810 or UCA_RS06765 or UCA_RS16340 or UCA_RS18205 or UCA_RS03800 or UCA_RS06285 or UCA_RS05245 or UCA_RS14805).
- ATP [cytosol] + Glycyl-L-aspartate [extracellular space] + Water [cytosol] → ADP [cytosol] + Glycyl-L-aspartate [cytosol] + proton [cytosol] + hydrogenphosphate [cytosol]. Glycyl-L-aspartate transport via ABC system, encoded by (UCA_RS06790 or UCA_RS16605) or (UCA_RS16595 or UCA_RS06780) or (UCA_RS06785 or UCA_RS16610) or (UCA_RS05240 or UCA_RS09495 or UCA_RS16485 or UCA_RS16590 or UCA_RS10810 or UCA_RS18205 or UCA_RS06765 or UCA_RS16340 or UCA_RS14805 or UCA_RS06285 or UCA_RS03800 or UCA_RS05245).
- ATP [cytosol] + glycine betaine [extracellular space] + Water [cytosol] → ADP [cytosol] + glycine betaine [cytosol] + proton [cytosol] + hydrogenphosphate [cytosol]. Glycine betaine transport via ABC system, encoded by (UCA_RS13885 and UCA_RS13885 and UCA_RS13880) or UCA_RS05650 or UCA_RS05655 or UCA_RS13880.
- ATP [cytosol] + Gly-Cys [extracellular space] + Water [cytosol] → ADP [cytosol] + Gly-Cys [cytosol] + proton [cytosol] + hydrogenphosphate [cytosol]. Gly-Cys ABC transporter, encoded by (UCA_RS16605 or UCA_RS06790) or (UCA_RS16595 or UCA_RS06780) or (UCA_RS06785 or UCA_RS16610) or (UCA_RS14805 or UCA_RS05245 or UCA_RS03800 or UCA_RS06285 or UCA_RS18205 or UCA_RS16340 or UCA_RS06765 or UCA_RS10810 or UCA_RS16590 or UCA_RS09495 or UCA_RS05240 or UCA_RS16485).
- Glycerol [cytosol] ⇌ Glycerol [extracellular space]. Glycerol Transport via Channel, encoded by UCA_RS11450 or UCA_RS10975.
- ATP [cytosol] + Glycyl-L-glutamine [extracellular space] + Water [cytosol] → ADP [cytosol] + Glycyl-L-glutamine [cytosol] + proton [cytosol] + hydrogenphosphate [cytosol]. Glycyl-L-glutamine transport via ABC system, encoded by (UCA_RS16605 or UCA_RS06790) or (UCA_RS06780 or UCA_RS16595) or (UCA_RS06785 or UCA_RS16610) or (UCA_RS16485 or UCA_RS05240 or UCA_RS09495 or UCA_RS16590 or UCA_RS10810 or UCA_RS06765 or UCA_RS16340 or UCA_RS18205 or UCA_RS03800 or UCA_RS06285 or UCA_RS05245 or UCA_RS14805).
- ATP [cytosol] + Glycyl-L-glutamate [extracellular space] + Water [cytosol] → ADP [cytosol] + Glycyl-L-glutamate [cytosol] + proton [cytosol] + hydrogenphosphate [cytosol]. Glycyl-L-glutamate transport via ABC system, encoded by (UCA_RS06790 or UCA_RS16605) or (UCA_RS06780 or UCA_RS16595) or (UCA_RS16610 or UCA_RS06785) or (UCA_RS18205 or UCA_RS16340 or UCA_RS06765 or UCA_RS14805 or UCA_RS05245 or UCA_RS06285 or UCA_RS03800 or UCA_RS09495 or UCA_RS05240 or UCA_RS16485 or UCA_RS10810 or UCA_RS16590).
- Glycylleucine [extracellular space] + proton [extracellular space] → Glycylleucine [cytosol] + proton [cytosol]. Transport of Glycylleucine by the Apical Pept1 Amino Acid Transporters, encoded by (UCA_RS16605 or UCA_RS06790) or (UCA_RS06780 or UCA_RS16595) or (UCA_RS16610 or UCA_RS06785) or (UCA_RS10810 or UCA_RS16590 or UCA_RS16485 or UCA_RS09495 or UCA_RS05240 or UCA_RS05245 or UCA_RS03800 or UCA_RS06285 or UCA_RS14805 or UCA_RS16340 or UCA_RS06765 or UCA_RS18205).
- ATP [cytosol] + Glycyl-L-methionine [extracellular space] + Water [cytosol] → ADP [cytosol] + Glycyl-L-methionine [cytosol] + proton [cytosol] + hydrogenphosphate [cytosol]. Glycyl-L-methionine transport via ABC system, encoded by (UCA_RS16605 or UCA_RS06790) or (UCA_RS06780 or UCA_RS16595) or (UCA_RS06785 or UCA_RS16610) or (UCA_RS03800 or UCA_RS06285 or UCA_RS05245 or UCA_RS14805 or UCA_RS06765 or UCA_RS16340 or UCA_RS18205 or UCA_RS16590 or UCA_RS10810 or UCA_RS16485 or UCA_RS05240 or UCA_RS09495).

Subsystem: Transport, extracellular